Cardiolipin Biosynthesis CL(a-13:0/a-15:0/18:0/18:2(9Z,11Z)) (SMP0359467)

Organism: Homo sapiens
Category: Metabolite Pathway / Metabolic

Description:
Cardiolipin (CL) is an important component of the inner mitochondrial membrane where it constitutes about 20% of the total lipid composition. It is essential for the optimal function of numerous enzymes that are involved in mitochondrial energy metabolism (Wikipedia). Cardiolipin biosynthesis occurs mainly in the mitochondria, but there also exists an alternative synthesis route for CDP-diacylglycerol that takes place in the endoplasmic reticulum. This second route may supplement this pathway. All membrane-localized enzymes are coloured dark green in the image. First, dihydroxyacetone phosphate (or glycerone phosphate) from glycolysis is used by the cytosolic enzyme glycerol-3-phosphate dehydrogenase [NAD(+)] to synthesize sn-glycerol 3-phosphate. Second, the mitochondrial outer membrane enzyme glycerol-3-phosphate acyltransferase esterifies an acyl-group to the sn-1 position of sn-glycerol 3-phosphate to form 1-acyl-sn-glycerol 3-phosphate (lysophosphatidic acid or LPA). Third, the enzyme 1-acyl-sn-glycerol-3-phosphate acyltransferase converts LPA into phosphatidic acid (PA or 1,2-diacyl-sn-glycerol 3-phosphate) by esterifying an acyl-group to the sn-2 position of the glycerol backbone. PA is then transferred to the inner mitochondrial membrane to continue cardiolipin synthesis. Fourth, magnesium-dependent phosphatidate cytidylyltransferase catalyzes the conversion of PA into CDP-diacylglycerol. Fifth, CDP-diacylglycerol--glycerol-3-phosphate 3-phosphatidyltransferase synthesizes phosphatidylglycerophosphate (PGP). Sixth, phosphatidylglycerophosphatase and protein-tyrosine phosphatase dephosphorylates PGP to form phosphatidylglycerol (PG). Last, cardiolipin synthase catalyzes the synthesis of cardiolipin by transferring a phosphatidyl group from a second CDP-diacylglycerol to PG. It requires a divalent metal cation cofactor.

Proteins:
Glycerol-3-phosphate dehydrogenase [NAD(+)], cytoplasmic (GPD1, P21695); 1-Acyl-sn-glycerol-3-phosphate acyltransferase epsilon (AGPAT5, Q9NUQ2); Phosphatidate cytidylyltransferase 2 (CDS2, O95674); CDP-diacylglycerol--glycerol-3-phosphate 3-phosphatidyltransferase, mitochondrial (PGS1, Q32NB8); Phosphatidylglycerophosphatase and protein-tyrosine phosphatase 1 (PTPMT1, Q8WUK0); Cardiolipin synthase (CRLS1, Q9UJA2); Glycerol-3-phosphate acyltransferase

Genes in the diagram:
GPAM

Metabolites:
Anteisopentadecanoyl-CoA; Anteisotridecanoyl-CoA; CDP-DG(a-13:0/a-15:0); Coenzyme A; Cytidine monophosphate; Cytidine triphosphate; Dihydroxyacetone phosphate; Glycerol 3-phosphate; Hydrogen Ion; LysoPA(a-13:0/0:0); NAD; NADH; PA(a-13:0/a-15:0); PG(16:0/16:0); PGP(a-13:0/a-15:0); Phosphate; Pyrophosphate; Water

Reactions among these elements:
1. Dihydroxyacetone phosphate + NADH => Glycerol 3-phosphate + NAD; catalysed by Glycerol-3-phosphate dehydrogenase [NAD(+)], cytoplasmic (GPD1)
2. Anteisotridecanoyl-CoA + Glycerol 3-phosphate => Coenzyme A + LysoPA(a-13:0/0:0); catalysed by Glycerol-3-phosphate acyltransferase (GPAM)
3. LysoPA(a-13:0/0:0) + Anteisopentadecanoyl-CoA => PA(a-13:0/a-15:0) + Coenzyme A; catalysed by 1-Acyl-sn-glycerol-3-phosphate acyltransferase epsilon (AGPAT5)
4. Cytidine triphosphate + PA(a-13:0/a-15:0) => Pyrophosphate + CDP-DG(a-13:0/a-15:0); catalysed by Phosphatidate cytidylyltransferase 2 (CDS2)
5. CDP-DG(a-13:0/a-15:0) + Glycerol 3-phosphate => PGP(a-13:0/a-15:0) + Cytidine monophosphate; catalysed by CDP-diacylglycerol--glycerol-3-phosphate 3-phosphatidyltransferase, mitochondrial (PGS1)

References:
PMID 16678169, PMID 21173190, PMID 22409430, PMID 18238778, PMID 16460752, PMID 24549054, PMID 7772607, PMID 14702039, PMID 17974005